N-glycan degradation in Bacillus cereus VD196
Subsystem of AGORA2 Bacillus cereus VD196, a genome-scale metabolic model of Bacillus cereus VD196, version 2.01. It holds 5 reactions and 4 genes.

reaction | equation | compartment | EC | gene rule | PMID
CMP-N-acetylneuraminate:alpha-N-acetylneuraminyl-2,3-beta-D-galactoside alpha-2,8-N-acetylneuraminyltransferase | CMP-N-acetyl-beta-neuraminate(2-) + alpha-N-acetylneuraminosyl-(2->3)-beta-D-galactosyl-(1->4)-beta-D-glucosylceramide(1-) ⇌ CMP + GD3 + H+ | cytosol | - | IKE_RS25060 | -
CMP-N-acetylneuraminate:alpha-N-acetylneuraminyl-2,3-beta-D-galactoside alpha-2,8-N-acetylneuraminyltransferase | alpha-N-Acetylneuraminyl-2,3-beta-D-galactosyl-R + CMP-N-acetyl-beta-neuraminate(2-) ⇌ alpha-N-Acetylneuraminyl-2,8-alpha-N-acetylneuraminyl-2,3-beta-D- galactosyl-R + CMP + H+ | cytosol | - | IKE_RS25060 | -
Acylneuraminyl hydrolase | N-acetylneuraminate + GT1b ⇌ GQ1 + H2O | cytosol | - | IKE_RS14205 | -
Acylneuraminyl hydrolase | N-acetylneuraminate + D-galactosyl-N-acylsphingosine + H+ ⇌ N-Acetylneuraminyl-Galactosylceramide + H2O | cytosol | - | IKE_RS14205 | -
D-Galactosyl-N-acetyl-D-galactosaminyl-(N-acetylneuraminyl)-D- galactosyl-D-glucosylceramide galactohydrolase | ganglioside GM1 + H2O ⇌ N-Acetyl-D-galactosaminyl-1,4-beta-N-acetylneuraminyl-2,3-alpha-D- galactosyl-1,4-beta-D-glucosylceramide + D-Galactose | cytosol | - | IKE_RS16410 or IKE_RS16385 | -

Genes: IKE_RS25060, IKE_RS14205, IKE_RS16410, IKE_RS16385